One subsystem of Nostoc-punctiforme (paromita98/RECONSTRUCTION-OF-GENOME-SCALE-METABOLIC-MODEL), a genome-scale metabolic model of Nostoc punctiforme: 14 reactions and 2 genes.

1. L-serine ammonia-lyase, EC 4.3.1.19, 4.2.1.16
   L-Serine → Pyruvate + NH3  (cytosol)

2. glutathione gamma-glutamylaminopeptidase, EC 3.4.19.13
   H2O + GSH → L-Glutamate + Cys-Gly  (cytosol)
   Genes: NC_010628_1_3293221_3294924

3. leukotriene-C4 hydrolase, EC 2.3.2.2
   H2O + Leukotriene C4 ⇌ L-Glutamate + LTD4  (cytosol)
   Genes: NC_010628_1_3293221_3294924

4. (5-Glutamyl)-peptide:amino-acid 5-glutamyltransferase, EC 2.3.2.2
   L-Glutamate + L-3-Cyanoalanine ⇌ H2O + gamma-Glutamyl-beta-cyanoalanine  (cytosol)
   Genes: NC_010628_1_3293221_3294924

5. gamma-glutamyltranspeptidase family protein, EC 2.3.2.2
   H+ + L-Glutamate + L-3-Cyanoalanine → H2O + CO2 + gamma-Glutamyl-3-aminopropiononitrile  (cytosol)
   Genes: NC_010628_1_3293221_3294924

6. gamma-Glutamyl-beta-aminopropiononitrile amidohydrolase, EC 2.3.2.2
   L-Glutamate + 3-Aminopropiononitrile ⇌ H2O + gamma-Glutamyl-3-aminopropiononitrile  (cytosol)
   Genes: NC_010628_1_3293221_3294924

7. (5-Glutamyl)-peptide:amino-acid 5-glutamyltransferase, EC 2.3.2.2
   Leukotriene C4 + Amino acid ⇌ LTD4 + 5-L-Glutamyl amino acid  (cytosol)
   Genes: NC_010628_1_3293221_3294924

8. (5-L-glutamyl)-peptide:amino-acid 5-glutamyltransferase, EC 2.3.2.2
   H+ + (5-L-Glutamyl)-peptide + Amino acid ⇌ Peptide + 5-L-Glutamyl amino acid  (cytosol)
   Genes: NC_010628_1_3293221_3294924

9. (5-L-glutamyl)-peptide:taurine 5-glutamyltransferase, EC 2.3.2.2
   H+ + Taurine + (5-L-Glutamyl)-peptide ⇌ 5-Glutamyl-taurine + Peptide  (cytosol)
   Genes: NC_010628_1_3293221_3294924

10. (5-L-glutamyl)-peptide:Se-Methylselenocysteine 5-glutamyltransferase, EC 2.3.2.2
   H+ + (5-L-Glutamyl)-peptide + Se-Methylselenocysteine ⇌ Peptide + 5-L-Glutamyl-Se-methylselenocysteine  (cytosol)
   Genes: NC_010628_1_3293221_3294924

11. glutathione:L-amino-acid 5-glutamyltransferase, EC 2.3.2.2
   GSH + L-Amino acid ⇌ Cys-Gly + (5-L-Glutamyl)-L-amino acid  (cytosol)
   Genes: NC_010628_1_3293221_3294924

12. L-threonine ammonia-lyase (2-oxobutanoate-forming), EC 4.3.1.19, 4.2.1.16
   L-Threonine → NH3 + 2-Oxobutyrate  (cytosol)
   Genes: NC_010628_1_935272_933761

13. gamma-glutamyltranspeptidase family protein, EC 2.3.2.2
   H2O + R-S-Glutathione → L-Glutamate + R-S-Alanylglycine  (cytosol)
   Genes: NC_010628_1_3293221_3294924

14. (5-Glutamyl)-peptide:amino-acid 5-glutamyltransferase, EC 2.3.2.2
   H2O + H+ + R-S-Glutathione → L-Glutamate + R-S-Cysteinylglycine  (cytosol)
   Genes: NC_010628_1_3293221_3294924

Subsystem: hypoglycin biosynthesis